Nicotinate and nicotinamide metabolism in Microlunatus phosphovorus NM-1
Subsystem of KBase model GCF_000270245.1, a genome-scale metabolic model of Microlunatus phosphovorus NM-1. It holds 10 reactions and 13 genes.
The model file names no subsystems; reactions are grouped by the subsystem or pathway that their identifiers have in BiGG, VMH, KEGG or MetaCyc, so a group may be only a fragment of its pathway.

1. Nicotinamide amidohydrolase (rxn00938_c0), EC 3.5.1.19, 3.5.1.4
   H2O + Nicotinamide → NH3 + Niacin  (cytosol)
   Genes: MLP_RS18835

2. Nicotinate D-ribonucleotide:diphosphate phosphoribosyltransferase (rxn01265_c0), EC 2.4.2.11
   PPi + Nicotinate ribonucleotide ⇌ PRPP + Niacin  (cytosol)
   Genes: MLP_RS18830

3. Nicotinate-nucleotide:pyrophosphate phosphoribosyltransferase (carboxylating) (rxn02402_c0), EC 2.4.2.19
   H+ + PRPP + Quinolinate → CO2 + PPi + Nicotinate ribonucleotide  (cytosol)
   Genes: MLP_RS22600

4. ATP:nicotinamide-nucleotide adenylyltransferase (rxn02155_c0), EC 2.7.7.1, 2.7.7.18
   ATP + Nicotinate ribonucleotide ⇌ PPi + Deamido-NAD  (cytosol)
   Genes: MLP_RS17365

5. Deamido-NAD+:L-glutamine amido-ligase (AMP-forming) (rxn00190_c0), EC 6.3.5.1
   H2O + ATP + L-Glutamine + Deamido-NAD → NAD + PPi + AMP + L-Glutamate + 2 H+  (cytosol)
   Genes: MLP_RS05030

6. deamido-NAD+:ammonia ligase (AMP-forming) (rxn00138_c0), EC 6.3.1.5, 6.3.5.1
   ATP + NH3 + Deamido-NAD → NAD + PPi + AMP + 2 H+  (cytosol)
   Genes: MLP_RS23505 and MLP_RS05030

7. NADPH:NAD+ oxidoreductase (B-specific) (rxn00083_c0), EC 1.6.1.1, 1.6.1.2, 1.6.1.3
   NAD + NADPH ⇌ NADH + NADP  (cytosol)
   Genes: MLP_RS10325 or (MLP_RS01115 and MLP_RS01110) or MLP_RS01105

8. ATP:NAD+ 2'-phosphotransferase (rxn00077_c0), EC 2.7.1.23
   ATP + NAD ⇌ NADP + ADP + H+  (cytosol)
   Genes: MLP_RS08475

9. L-aspartate:oxygen oxidoreductase (rxn00338_c0), EC 1.4.3.16
   O2 + L-Aspartate → H2O2 + H+ + Iminoaspartate  (cytosol)
   Genes: MLP_RS22595

10. glycerone phosphate:iminosuccinate alkyltransferase (cyclizing) (rxn02988_c0), EC 2.5.1.72
   Glycerone-phosphate + Iminoaspartate → 2 H2O + Phosphate + Quinolinate  (cytosol)
   Genes: MLP_RS22590